One subsystem of EMBL GEMs Rudanella lutea DSM 19387, a genome-scale metabolic model of Rudanella lutea DSM 19387: 3 reactions and 3 genes.
The model file names no subsystems; reactions are grouped by the subsystem or pathway that their identifiers have in BiGG, VMH, KEGG or MetaCyc, so a group may be only a fragment of its pathway.

1. ACP1 FMN, EC 3.1.3.2
   FMN + H2O → Phosphate + Riboflavin  (cytosol)
   Genes: WP_019987011.1

2. GTP cyclohydrolase II
   GTP + 3 H2O → Formate + 2 H+ + Diphosphate + 2 5 Diamino 6 hydroxy 4 5 phosphoribosylamino pyrimidine  (cytosol)
   Genes: WP_019987913.1

3. Diaminohydroxyphosphoribosylaminopyrimidine deaminase
   H+ + H2O + 2 5 Diamino 6 hydroxy 4 5 phosphoribosylamino pyrimidine → 5-Amino-6-(5'-phosphoribosylamino)uracil + Ammonium  (cytosol)
   Genes: WP_019989712.1

Subsystem: Riboflavin metabolism